Pathway: 2-Oxocarboxylic acid metabolism - Sanguibacter biliveldensis
KEGG pathway sbil01210
Organism: Sanguibacter biliveldensis (Prokaryotes > Bacteria > Actinomycetota > Sanguibacter)
Genes are placed on KEGG's reference pathway by orthology. The organism may not use every step.
Only part of this genome's gene assignments is listed here.
Class: Pathway map

Valine/isoleucine biosynthesis, pyruvate => valine / 2-oxobutanoate => isoleucine (module M00019, complete in this genome):
Step 1: Pyruvate => (S)-2-Acetolactate. (S)-2-Acetolactate + CO2 <=> 2 Pyruvate (R00226, EC 2.2.1.6). Catalysed by acetolactate synthase I/II/III large subunit: SANBI_001057; acetolactate synthase I/III small subunit: ilvN (SANBI_001058).
Step 2: (S)-2-Acetolactate <=> 3-Hydroxy-3-methyl-2-oxobutanoic acid (R05071, EC 1.1.1.86). Catalysed by ketol-acid reductoisomerase: ilvC (SANBI_001059).
Step 3: 3-Hydroxy-3-methyl-2-oxobutanoic acid => (R)-2,3-Dihydroxy-3-methylbutanoate. (R)-2,3-Dihydroxy-3-methylbutanoate + NADP+ <=> 3-Hydroxy-3-methyl-2-oxobutanoic acid + NADPH + H+ (R04440, EC 1.1.1.86). Catalysed by ketol-acid reductoisomerase: ilvC.
Alternative to steps 2-3: (S)-2-Acetolactate => (R)-2,3-Dihydroxy-3-methylbutanoate. (R)-2,3-Dihydroxy-3-methylbutanoate + NADP+ <=> (S)-2-Acetolactate + NADPH + H+ (R04439, EC 1.1.1.86). Catalysed by ketol-acid reductoisomerase: ilvC.
Step 4: (R)-2,3-Dihydroxy-3-methylbutanoate => 3-Methyl-2-oxobutanoic acid. (R)-2,3-Dihydroxy-3-methylbutanoate <=> 3-Methyl-2-oxobutanoic acid + H2O (R04441, EC 4.2.1.9). Catalysed by dihydroxy-acid dehydratase: ilvD (SANBI_001054).
Step 5: 3-Methyl-2-oxobutanoic acid <=> L-Valine. L-Valine + 2-Oxoglutarate <=> 3-Methyl-2-oxobutanoic acid + L-Glutamate (R01214, EC 2.6.1.42). Catalysed by branched-chain amino acid aminotransferase: SANBI_001067, SANBI_001609.
Step 6: New starting compound: 2-Oxobutanoate => (S)-2-Aceto-2-hydroxybutanoate. Pyruvate + 2-Oxobutanoate <=> (S)-2-Aceto-2-hydroxybutanoate + CO2 (R08648, EC 2.2.1.6). Catalysed by acetolactate synthase I/II/III large subunit: SANBI_001057; acetolactate synthase I/III small subunit: ilvN.
Step 7: (S)-2-Aceto-2-hydroxybutanoate <=> (R)-3-Hydroxy-3-methyl-2-oxopentanoate (R05069, EC 1.1.1.86). Catalysed by ketol-acid reductoisomerase: ilvC.
Step 8: (R)-3-Hydroxy-3-methyl-2-oxopentanoate => (R)-2,3-Dihydroxy-3-methylpentanoate. (R)-2,3-Dihydroxy-3-methylpentanoate + NADP+ <=> (R)-3-Hydroxy-3-methyl-2-oxopentanoate + NADPH + H+ (R05068, EC 1.1.1.86). Catalysed by ketol-acid reductoisomerase: ilvC.
Step 9: (R)-2,3-Dihydroxy-3-methylpentanoate => (S)-3-Methyl-2-oxopentanoic acid. (R)-2,3-Dihydroxy-3-methylpentanoate <=> (S)-3-Methyl-2-oxopentanoic acid + H2O (R05070, EC 4.2.1.9). Catalysed by dihydroxy-acid dehydratase: ilvD.
Step 10: (S)-3-Methyl-2-oxopentanoic acid <=> L-Isoleucine. L-Isoleucine + 2-Oxoglutarate <=> (S)-3-Methyl-2-oxopentanoic acid + L-Glutamate (R02199, EC 2.6.1.42). Catalysed by branched-chain amino acid aminotransferase: SANBI_001067, SANBI_001609.

Citrate cycle, first carbon oxidation, oxaloacetate => 2-oxoglutarate (module M00010, complete in this genome):
Step 1: Oxaloacetate + Acetyl-CoA => Citrate. Citrate + CoA <=> Acetyl-CoA + H2O + Oxaloacetate (R00351, EC 2.3.3.1). Catalysed by citrate synthase: SANBI_002543.
Step 2: Citrate => Isocitrate. Citrate <=> cis-Aconitate + H2O (R01325, EC 4.2.1.3). Catalysed by aconitate hydratase A / 2-methylisocitrate dehydratase: SANBI_001549. Then: Isocitrate <=> cis-Aconitate + H2O (R01900, EC 4.2.1.3). Catalysed by aconitate hydratase A / 2-methylisocitrate dehydratase: SANBI_001549. Alternatively: Citrate <=> Isocitrate (R01324, EC 4.2.1.3). Catalysed by aconitate hydratase A / 2-methylisocitrate dehydratase: SANBI_001549.
Step 3: Isocitrate => 2-Oxoglutarate. Isocitrate + NADP+ <=> Oxalosuccinate + NADPH + H+ (R01899, EC 1.1.1.42). Catalysed by isocitrate dehydrogenase: SANBI_003705. Then: Oxalosuccinate <=> 2-Oxoglutarate + CO2 (R00268, EC 1.1.1.42). Catalysed by isocitrate dehydrogenase: SANBI_003705. Alternatively: Isocitrate + NADP+ <=> 2-Oxoglutarate + CO2 + NADPH + H+ (R00267, EC 1.1.1.42). Catalysed by isocitrate dehydrogenase: SANBI_003705.

Ornithine biosynthesis, glutamate => ornithine (module M00028, complete in this genome):
Step 1: L-Glutamate => N-Acetyl-L-glutamate. Acetyl-CoA + L-Glutamate <=> CoA + N-Acetyl-L-glutamate (R00259, EC 2.3.1.1). Catalysed by amino-acid N-acetyltransferase: SANBI_000675; glutamate N-acetyltransferase / amino-acid N-acetyltransferase: argJ (SANBI_002187).
Step 2: N-Acetyl-L-glutamate => N-Acetyl-L-glutamate 5-phosphate. ATP + N-Acetyl-L-glutamate <=> ADP + N-Acetyl-L-glutamate 5-phosphate (R02649, EC 2.7.2.8). Catalysed by acetylglutamate kinase: argB (SANBI_002186).
Step 3: N-Acetyl-L-glutamate 5-phosphate => N-Acetyl-L-glutamate 5-semialdehyde. N-Acetyl-L-glutamate 5-semialdehyde + Orthophosphate + NADP+ <=> N-Acetyl-L-glutamate 5-phosphate + NADPH + H+ (R03443, EC 1.2.1.38). Catalysed by N-acetyl-gamma-glutamyl-phosphate reductase: argC (SANBI_002188).
Step 4: N-Acetyl-L-glutamate 5-semialdehyde => N-Acetylornithine. N-Acetylornithine + 2-Oxoglutarate <=> N-Acetyl-L-glutamate 5-semialdehyde + L-Glutamate (R02283, EC 2.6.1.11). Catalysed by acetylornithine/N-succinyldiaminopimelate aminotransferase: SANBI_002185.
Step 5: N-Acetylornithine => L-Ornithine. N-Acetylornithine + L-Glutamate <=> L-Ornithine + N-Acetyl-L-glutamate (R02282, EC 2.3.1.35). Catalysed by glutamate N-acetyltransferase / amino-acid N-acetyltransferase: argJ.

Leucine biosynthesis, 2-oxoisovalerate => 2-oxoisocaproate (module M00432, complete in this genome):
Step 1: 3-Methyl-2-oxobutanoic acid + Acetyl-CoA => alpha-Isopropylmalate. alpha-Isopropylmalate + CoA <=> Acetyl-CoA + 3-Methyl-2-oxobutanoic acid + H2O (R01213, EC 2.3.3.13). Catalysed by 2-isopropylmalate synthase: cimA (SANBI_001068), SANBI_001212, leuA (SANBI_001323).
Step 2: alpha-Isopropylmalate => (2R,3S)-3-Isopropylmalate. alpha-Isopropylmalate <=> 2-Isopropylmaleate + H2O (R03968, EC 4.2.1.33). Catalysed by 3-isopropylmalate/(R)-2-methylmalate dehydratase large subunit: leuC (SANBI_001098); 3-isopropylmalate/(R)-2-methylmalate dehydratase small subunit: leuD (SANBI_001099). Then: (2R,3S)-3-Isopropylmalate <=> 2-Isopropylmaleate + H2O (R04001, EC 4.2.1.33). Catalysed by 3-isopropylmalate/(R)-2-methylmalate dehydratase large subunit: leuC; 3-isopropylmalate/(R)-2-methylmalate dehydratase small subunit: leuD.
Step 3: (2R,3S)-3-Isopropylmalate => 4-Methyl-2-oxopentanoate. (2R,3S)-3-Isopropylmalate + NAD+ <=> (2S)-2-Isopropyl-3-oxosuccinate + NADH + H+ (R04426, EC 1.1.1.85). Catalysed by 3-isopropylmalate dehydrogenase: SANBI_001066. Then: 4-Methyl-2-oxopentanoate + CO2 <=> (2S)-2-Isopropyl-3-oxosuccinate (R01652). Non-enzymatic.

Isoleucine biosynthesis, pyruvate => 2-oxobutanoate (module M00535, partly present):
Step 1: Pyruvate => (R)-2-Methylmalate. Reaction R07399.
Step 2: (R)-2-Methylmalate => 2-Methylmaleate. (R)-2-Methylmalate <=> 2-Methylmaleate + H2O (R03896, EC 4.2.1.35). Catalysed by 3-isopropylmalate/(R)-2-methylmalate dehydratase large subunit: leuC; 3-isopropylmalate/(R)-2-methylmalate dehydratase small subunit: leuD.
Step 3: 2-Methylmaleate => D-erythro-3-Methylmalate. 2-Methylmaleate + H2O <=> D-erythro-3-Methylmalate (R03898, EC 4.2.1.35). Catalysed by 3-isopropylmalate/(R)-2-methylmalate dehydratase large subunit: leuC; 3-isopropylmalate/(R)-2-methylmalate dehydratase small subunit: leuD.
Step 4: D-erythro-3-Methylmalate => 2-Oxobutanoate. 2-Oxobutanoate + CO2 + NADH + H+ <=> D-erythro-3-Methylmalate + NAD+ (R00994, EC 1.1.1.85). Catalysed by 3-isopropylmalate dehydrogenase: SANBI_001066.

Further reactions:
L-Aspartate => 4-Phospho-L-aspartate. ATP + L-Aspartate <=> ADP + 4-Phospho-L-aspartate (R00480, EC 2.7.2.4). Catalysed by aspartate kinase: SANBI_000450.
4-Phospho-L-aspartate => L-Aspartate 4-semialdehyde. L-Aspartate 4-semialdehyde + Orthophosphate + NADP+ <=> 4-Phospho-L-aspartate + NADPH + H+ (R02291, EC 1.2.1.11). Catalysed by aspartate-semialdehyde dehydrogenase: SANBI_000451.
2-Oxoglutarate => Succinyl-CoA. 2-Oxoglutarate + CoA + NAD+ <=> Succinyl-CoA + CO2 + NADH + H+ (R08549, EC 1.2.1.105). Catalysed by dihydrolipoyl dehydrogenase: lpdA (SANBI_001473); multifunctional 2-oxoglutarate metabolism enzyme: SANBI_000944.
2-Oxoadipate => Glutaryl-CoA. 2-Oxoadipate + CoA + NAD+ <=> Glutaryl-CoA + CO2 + NADH + H+ (R01933, EC 1.2.1.-). Catalysed by dihydrolipoyl dehydrogenase: lpdA.
2-Oxoadipate <=> L-2-Aminoadipate. L-2-Aminoadipate + 2-Oxoglutarate <=> 2-Oxoadipate + L-Glutamate (R01939, EC 2.6.1.39). Catalysed by 2-aminoadipate transaminase: SANBI_003748.
Pyruvate => Acetyl-CoA. Pyruvate + CoA + NAD+ <=> Acetyl-CoA + CO2 + NADH + H+ (R00209, EC 1.2.1.104). Catalysed by pyruvate dehydrogenase E1 component subunit alpha: pdhA (SANBI_001843); pyruvate dehydrogenase E1 component subunit beta: SANBI_001844; pyruvate dehydrogenase E1 component: aceE (SANBI_001378); dihydrolipoyl dehydrogenase: lpdA; pyruvate dehydrogenase E2 component (dihydrolipoyllysine-residue acetyltransferase): sucB (SANBI_001472), SANBI_001845.
3-Methyl-2-oxobutanoic acid => 2-Methylpropanoyl-CoA. 3-Methyl-2-oxobutanoic acid + CoA + NAD+ <=> 2-Methylpropanoyl-CoA + CO2 + NADH + H+ (R01210, EC 1.2.1.25). Catalysed by 2-oxoisovalerate dehydrogenase E1 component subunit alpha: pdhA (SANBI_003497); 2-oxoisovalerate dehydrogenase E1 component subunit beta: SANBI_003496; dihydrolipoyl dehydrogenase: lpdA; 2-oxoisovalerate dehydrogenase E2 component (dihydrolipoyl transacylase): SANBI_003495.
2-Oxobutanoate <=> (S)-2-Aminobutanoate. (S)-2-Aminobutanoate + 2-Oxoglutarate <=> 2-Oxobutanoate + L-Glutamate (R10991, EC 2.6.1.42). Catalysed by branched-chain amino acid aminotransferase: SANBI_001067, SANBI_001609.
(S)-3-Methyl-2-oxopentanoic acid => (S)-2-Methylbutanoyl-CoA. (S)-3-Methyl-2-oxopentanoic acid + CoA + NAD+ <=> (S)-2-Methylbutanoyl-CoA + CO2 + NADH + H+ (R03171, EC 1.2.1.25). Catalysed by 2-oxoisovalerate dehydrogenase E1 component subunit alpha: pdhA; 2-oxoisovalerate dehydrogenase E1 component subunit beta: SANBI_003496; dihydrolipoyl dehydrogenase: lpdA; 2-oxoisovalerate dehydrogenase E2 component (dihydrolipoyl transacylase): SANBI_003495.
alpha-Isopropylmalate => (2R,3S)-3-Isopropylmalate. (2R,3S)-3-Isopropylmalate <=> alpha-Isopropylmalate (R10170, EC 4.2.1.33). Catalysed by 3-isopropylmalate/(R)-2-methylmalate dehydratase large subunit: leuC; 3-isopropylmalate/(R)-2-methylmalate dehydratase small subunit: leuD.
(2R,3S)-3-Isopropylmalate => 4-Methyl-2-oxopentanoate. (2R,3S)-3-Isopropylmalate + NAD+ <=> 4-Methyl-2-oxopentanoate + CO2 + NADH + H+ (R10052, EC 1.1.1.85). Catalysed by 3-isopropylmalate dehydrogenase: SANBI_001066.
4-Methyl-2-oxopentanoate <=> L-Leucine. L-Leucine + 2-Oxoglutarate <=> 4-Methyl-2-oxopentanoate + L-Glutamate (R01090, EC 2.6.1.42). Catalysed by branched-chain amino acid aminotransferase: SANBI_001067, SANBI_001609.
4-Methyl-2-oxopentanoate => 3-Methylbutanoyl-CoA. 4-Methyl-2-oxopentanoate + CoA + NAD+ <=> 3-Methylbutanoyl-CoA + CO2 + NADH + H+ (R01651, EC 1.2.1.25). Catalysed by 2-oxoisovalerate dehydrogenase E1 component subunit alpha: pdhA; 2-oxoisovalerate dehydrogenase E1 component subunit beta: SANBI_003496; dihydrolipoyl dehydrogenase: lpdA; 2-oxoisovalerate dehydrogenase E2 component (dihydrolipoyl transacylase): SANBI_003495.
L-Alanine <=> Pyruvate. L-Alanine + Glyoxylate <=> Pyruvate + Glycine (R00369, EC 2.6.1.-). Catalysed by 2-aminoadipate transaminase: SANBI_003748.
2-(2'-Methylthio)ethylmalic acid <=> 3-(2'-Methylthio)ethylmalic acid (R08620, EC 4.2.1.170). Catalysed by 3-isopropylmalate/(R)-2-methylmalate dehydratase large subunit: leuC.
Links 2-Oxo-5-methylthiopentanoic acid and Homomethionine. 2-Oxo-5-methylthiopentanoic acid + L-Amino acid <=> Homomethionine + 2-Oxo acid (R08622, EC 2.6.1.-). Catalysed by branched-chain amino acid aminotransferase: SANBI_001067, SANBI_001609.
2-(3'-Methylthio)propylmalic acid <=> 3-(3'-Methylthio)propylmalic acid (R08624, EC 4.2.1.170). Catalysed by 3-isopropylmalate/(R)-2-methylmalate dehydratase large subunit: leuC.
Links 2-Oxo-6-methylthiohexanoic acid and Dihomomethionine. 2-Oxo-6-methylthiohexanoic acid + L-Amino acid <=> Dihomomethionine + 2-Oxo acid (R08626, EC 2.6.1.-). Catalysed by branched-chain amino acid aminotransferase: SANBI_001067, SANBI_001609.
2-(4'-Methylthio)butylmalic acid <=> 3-(4'-Methylthio)butylmalic acid (R08628, EC 4.2.1.170). Catalysed by 3-isopropylmalate/(R)-2-methylmalate dehydratase large subunit: leuC.
2-(5'-Methylthio)pentylmalic acid <=> 3-(5'-Methylthio)pentylmalic acid (R08634, EC 4.2.1.170). Catalysed by 3-isopropylmalate/(R)-2-methylmalate dehydratase large subunit: leuC.
2-(6'-Methylthio)hexylmalic acid <=> 3-(6'-Methylthio)hexylmalic acid (R08641, EC 4.2.1.170). Catalysed by 3-isopropylmalate/(R)-2-methylmalate dehydratase large subunit: leuC.
2-(7'-Methylthio)heptylmalic acid <=> 3-(7'-Methylthio)heptylmalic acid (R08645, EC 4.2.1.170). Catalysed by 3-isopropylmalate/(R)-2-methylmalate dehydratase large subunit: leuC.

Modules complete in this genome:
Valine/isoleucine biosynthesis, pyruvate => valine / 2-oxobutanoate => isoleucine (M00019)
Ornithine biosynthesis, glutamate => ornithine (M00028)
Citrate cycle, first carbon oxidation, oxaloacetate => 2-oxoglutarate (M00010)
Citrate cycle, second carbon oxidation, 2-oxoglutarate => oxaloacetate (M00011)
Leucine biosynthesis, 2-oxoisovalerate => 2-oxoisocaproate (M00432)
Pyruvate oxidation, pyruvate => acetyl-CoA (M00307)
